One subsystem of AGORA2 Clostridium clostridioforme 90A3, a genome-scale metabolic model of Clostridium clostridioforme 90A3, version 2.01: 22 reactions and 20 genes.

1. Carbamoyl-Phosphate Synthase (Glutamine-Hydrolysing), EC 6.3.5.5
   2 ATP + L-glutamine + H2O + Bicarbonate => 2 ADP + Carbamoyl phosphate + L-glutamate + 2 H+ + phosphate  (cytosol)
   Genes: 999404.4.232_1.peg or 999404.4.233_4.peg
   Rhea 18636; KEGG R00575; MetaNetX MNXR96485

2. aspartate carbamoyltransferase, EC 2.1.3.2
   L-aspartate + Carbamoyl phosphate => N-Carbamoyl-L-aspartate + H+ + phosphate  (cytosol)
   Genes: 999404.4.2835_5.peg
   Rhea 20016; KEGG R01397; MetaNetX MNXR96080

3. Dihydroorotase, EC 3.5.2.3
   (S)-dihydroorotate + H2O <=> N-Carbamoyl-L-aspartate + H+  (cytosol)
   Genes: 999404.4.4686_6.peg or 999404.4.5581_6.peg
   Rhea 24299; KEGG R01993; MetaNetX MNXR97428

4. CTP Synthase (Glutamine), EC 6.3.4.2
   ATP + L-glutamine + H2O + UTP => ADP + CTP + L-glutamate + 2 H+ + phosphate  (cytosol)
   Genes: 999404.4.269_19.peg
   Rhea 26429; KEGG R00573; MetaNetX MNXR96945

5. Fumarate dependent DHORD, EC 1.3.98.1
   (S)-dihydroorotate + Fumarate => Orotate + Succinate  (cytosol)
   Genes: 999404.4.5584_8.peg or 999404.4.5585_9.peg

6. Orotidine-5-phosphate pyrophosphate phosphoribosyltransferase, EC 2.4.2.10
   Orotate + 5-Phospho-alpha-D-ribose 1-diphosphate => Orotidine 5-phosphate + Diphosphate  (cytosol)
   Genes: 999404.4.1907_13.peg
   MetaNetX MNXR69599

7. Orotidine-5-Phosphate Decarboxylase, EC 4.1.1.23
   H+ + Orotidine 5-phosphate => CO2 + UMP  (cytosol)
   Genes: 999404.4.1904_14.peg
   Rhea 11599; KEGG R00965; MetaNetX MNXR102190

8. Uridine Kinase (ATP:Uridine), EC 2.7.1.213, 2.7.1.48
   ATP + Uridine => ADP + H+ + UMP  (cytosol)
   Genes: HMPREF1088_RS25325 or HMPREF1088_RS08875
   KEGG R00964; MetaNetX MNXR105162

9. cytidine kinase (dCTP:Cytidine), EC 2.7.1.48
   Cytidine + dCTP => CMP + dCDP + H+  (cytosol)
   Genes: HMPREF1088_RS08875
   MetaNetX MNXR73903

10. cytidine kinase (dUTP:Cytidine), EC 2.7.1.48
   Cytidine + dUTP => CMP + dUDP + H+  (cytosol)
   Genes: HMPREF1088_RS08875
   MetaNetX MNXR73904

11. cytidine kinase (dATP:Cytidine), EC 2.7.1.48
   Cytidine + dATP => CMP + dADP + H+  (cytosol)
   Genes: HMPREF1088_RS08875
   MetaNetX MNXR59265

12. cytidine kinase (dGTP:Cytidine), EC 2.7.1.48
   Cytidine + dGTP => CMP + dGDP + H+  (cytosol)
   Genes: HMPREF1088_RS08875
   MetaNetX MNXR73843

13. cytidine kinase (dTTP:Cytidine), EC 2.7.1.48
   Cytidine + dTTP => CMP + dTDP + H+  (cytosol)
   Genes: HMPREF1088_RS08875
   MetaNetX MNXR73844

14. uridine kinase (GTP:Uridine), EC 2.7.1.48
   GTP + Uridine => GDP + H+ + UMP  (cytosol)
   Genes: HMPREF1088_RS25325 or HMPREF1088_RS08875
   KEGG R00968; MetaNetX MNXR105163

15. uridine kinase (ITP:Uridine), EC 2.7.1.48
   ITP(3-) + Uridine => H+ + IDP(3-) + UMP  (cytosol)
   Genes: HMPREF1088_RS25325 or HMPREF1088_RS08875
   KEGG R00970; MetaNetX MNXR105164

16. uridine kinase (UTP:Uridine), EC 2.7.1.48
   Uridine + UTP => H+ + UDP + UMP  (cytosol)
   Genes: HMPREF1088_RS08875
   MetaNetX MNXR73712

17. uridine kinase (dCTP:Uridine), EC 2.7.1.48
   dCTP + Uridine => dCDP + H+ + UMP  (cytosol)
   Genes: HMPREF1088_RS08875
   MetaNetX MNXR73895

18. uridine kinase (dUTP:Uridine), EC 2.7.1.48
   dUTP + Uridine => dUDP + H+ + UMP  (cytosol)
   Genes: HMPREF1088_RS08875
   MetaNetX MNXR73896

19. uridine kinase (dATP:Uridine), EC 2.7.1.48
   dATP + Uridine => dADP + H+ + UMP  (cytosol)
   Genes: HMPREF1088_RS08875
   MetaNetX MNXR59266

20. uridine kinase (dGTP:Uridine), EC 2.7.1.48
   dGTP + Uridine => dGDP + H+ + UMP  (cytosol)
   Genes: HMPREF1088_RS08875
   MetaNetX MNXR73814

21. uridine kinase (dTTP:Uridine), EC 2.7.1.48
   dTTP + Uridine => dTDP + H+ + UMP  (cytosol)
   Genes: HMPREF1088_RS08875
   MetaNetX MNXR73845

22. yUMP synthetase, EC 4.2.1.70
   alpha-D-Ribose 5-phosphate + uracil <=> H2O + Pseudouridine 5-phosphate  (cytosol)
   Genes: (HMPREF1088_RS23340 and (HMPREF1088_RS19560 or HMPREF1088_RS23470 or WP_002587397.1)) or unknown genes and HMPREF1088_RS12320 and unknown gene and (HMPREF1088_RS10595 or HMPREF1088_RS14290) and HMPREF1088_RS12300)
   MetaNetX MNXR70083

Subsystem: Pyrimidine synthesis